CoA synthesis in Morganella morganii SC01
Subsystem of AGORA2 Morganella morganii SC01, a genome-scale metabolic model of Morganella morganii SC01, version 2.01. It holds 12 reactions and 10 genes.
Reactions are grouped by the subsystem they have in other AGORA2 strains.

- 2-Dehydropantoate ⇌ 3-methyl-2-oxobutanoate + formaldehyde in the cytoplasm. 2 dehydropantoate formaldehyde lyase 3 methyl 2 oxobutanoate forming, encoded by C790_RS18875. MetaNetX MNXR7147.
- 2-Dehydropantoate + proton + Nicotinamide adenine dinucleotide phosphate - reduced → Nicotinamide adenine dinucleotide phosphate + (R)-Pantoate in the cytoplasm. 2-dehydropantoate 2-reductase (EC 1.1.1.169), encoded by 1239989.3.2247.peg.
- beta-alanine + ATP + (R)-Pantoate → AMP + proton + (R)-Pantothenate + Diphosphate in the cytoplasm. pantothenate synthase (EC 6.3.2.1), encoded by 1239989.3.198.peg. MetaNetX MNXR4088.
- ATP + (R)-Pantothenate → D-4-Phosphopantothenate + ADP + proton in the cytoplasm. Pantothenate Kinase (EC 2.7.1.33), encoded by 1239989.3.4064_7.peg. Rhea 16376; KEGG R03018; MetaNetX MNXR103050.
- D-4-Phosphopantothenate + ATP + L-cysteine → N-((R)-4-Phosphopantothenoyl)-L-cysteine + AMP + proton + Diphosphate in the cytoplasm. Phosphopantothenate-Cysteine Ligase (EC 6.3.2.-, 6.3.2.5), encoded by C790_RS07055. Rhea 25159; KEGG R04230; MetaNetX MNXR103120.
- N-((R)-4-Phosphopantothenoyl)-L-cysteine + proton → Carbon dioxide + Pantetheine 4-phosphate in the cytoplasm. Phosphopantothenoylcysteine Decarboxylase (EC 4.1.1.36), encoded by 1239989.3.993.peg. Rhea 16796; KEGG R03269; MetaNetX MNXR103098.
- ATP + proton + Pantetheine 4-phosphate → Dephospho-CoA + Diphosphate in the cytoplasm. Phosphopantetheine Adenylyltransferase (Ec 2.7.7.3), encoded by 1239989.3.986_15.peg. MetaNetX MNXR4514.
- ATP + Dephospho-CoA → ADP + Coenzyme A + proton in the cytoplasm. Dephospho Coenzyme A Kinase (EC 2.7.1.24), encoded by 1239989.3.3837_12.peg. Rhea 18248; KEGG R00130; MetaNetX MNXR97762.
- ATP + pantetheine ⇌ ADP + proton + Pantetheine 4-phosphate in the cytoplasm. ATP:Pantothenate 4-Phosphotransferase (EC 2.7.1.33), encoded by 1239989.3.4064_7.peg. MetaNetX MNXR5843.
- D-4-Phosphopantothenate + CTP + L-cysteine → N-((R)-4-Phosphopantothenoyl)-L-cysteine + CMP + proton + Diphosphate in the cytoplasm. (R)-4-Phosphopantothenate:L-Cysteine Ligase Ec:6.3.2.5, encoded by 1239989.3.993.peg. MetaNetX MNXR4400.
- apoprotein + Coenzyme A → acyl carrier protein + proton + adenosine 3,5-bismonophosphate(4-) in the cytoplasm. acyl-carrier protein synthase (EC 2.7.8.7), encoded by C790_RS16835. MetaNetX MNXR81542.
- acyl carrier protein + Water → apoprotein + proton + Pantetheine 4-phosphate in the cytoplasm. [acyl-carrier-protein] phosphodiesterase (EC 3.1.4.14), encoded by C790_RS08395. MetaNetX MNXR81549.